Cardiolipin Biosynthesis CL(18:0/18:0/20:0/20:4(8Z,11Z,14Z,17Z)) (SMP0099091, PW100114)

Organism: Drosophila melanogaster
Category: Metabolic

Summary:
Cardiolipin (CL) is an important component of the inner mitochondrial membrane where it constitutes about 20% of the total lipid composition. It is essential for the optimal function of numerous enzymes that are involved in mitochondrial energy metabolism (Wikipedia). Cardiolipin biosynthesis occurs mainly in the mitochondria, but there also exists an alternative synthesis route for CDP-diacylglycerol that takes place in the endoplasmic reticulum. This second route may supplement this pathway. All membrane-localized enzymes are coloured dark green in the image. First, dihydroxyacetone phosphate (or glycerone phosphate) from glycolysis is used by the cytosolic enzyme glycerol-3-phosphate dehydrogenase [NAD(+)] to synthesize sn-glycerol 3-phosphate. Second, the mitochondrial outer membrane enzyme glycerol-3-phosphate acyltransferase esterifies an acyl-group to the sn-1 position of sn-glycerol 3-phosphate to form 1-acyl-sn-glycerol 3-phosphate (lysophosphatidic acid or LPA). Third, the enzyme 1-acyl-sn-glycerol-3-phosphate acyltransferase converts LPA into phosphatidic acid (PA or 1,2-diacyl-sn-glycerol 3-phosphate) by esterifying an acyl-group to the sn-2 position of the glycerol backbone. PA is then transferred to the inner mitochondrial membrane to continue cardiolipin synthesis. Fourth, magnesium-dependent phosphatidate cytidylyltransferase catalyzes the conversion of PA into CDP-diacylglycerol. Fifth, CDP-diacylglycerol--glycerol-3-phosphate 3-phosphatidyltransferase synthesizes phosphatidylglycerophosphate (PGP). Sixth, phosphatidylglycerophosphatase and protein-tyrosine phosphatase dephosphorylates PGP to form phosphatidylglycerol (PG). Last, cardiolipin synthase catalyzes the synthesis of cardiolipin by transferring a phosphatidyl group from a second CDP-diacylglycerol to PG. It requires a divalent metal cation cofactor.

Reactions:
1. NADH + Dihydroxyacetone phosphate + Hydrogen Ion => NAD + Glycerol 3-phosphate; catalysed by Glycerol-3-phosphate dehydrogenase [NAD(+)], cytoplasmic (Gpdh)
2. Stearoyl-CoA + Glycerol 3-phosphate => Coenzyme A + LPA(18:0/0:0); catalysed by BcDNA.GH07066 (mino)
3. Stearoyl-CoA + LPA(18:0/0:0) => Coenzyme A + PA(18:0/18:0); catalysed by 1-acyl-sn-glycerol-3-phosphate acyltransferase (Agpat1)
4. Transport: PA(18:0/18:0) [Mitochondrial Outer Membrane] => PA(18:0/18:0) [Mitochondrial Inner Membrane]
5. Cytidine triphosphate + PA(18:0/18:0) => Pyrophosphate + CDP-DG(18:0/18:0); catalysed by Phosphatidate cytidylyltransferase (CdsA-RA); EC 2.7.7.41
6. CDP-DG(18:0/18:0) + Glycerol 3-phosphate => Cytidine monophosphate + PGP(18:0/18:0); catalysed by CDP-diacylglycerol--glycerol-3-phosphate 3-phosphatidyltransferase (PL D); EC 2.7.8.5
7. Water + PGP(18:0/18:0) => PG(18:0/18:0) + Phosphate; catalysed by Phosphatidylglycerophosphatase and protein-tyrosine phosphatase 1 (PTPMT1)
8. PG(18:0/18:0) + CDP-DG(20:0/20:4(8Z,11Z,14Z,17Z)) => Cytidine monophosphate + CL(18:0/18:0/20:0/20:4(8Z,11Z,14Z,17Z)); catalysed by Probable cardiolipin synthase (CMP-forming) (CLS)

Linked pathways:
Glycolysis via Dihydroxyacetone phosphate

Proteins:
Phosphatidate cytidylyltransferase (CdsA-RA, B6IDT4); BcDNA.GH07066 (mino, Q9Y137); 1-acyl-sn-glycerol-3-phosphate acyltransferase (Agpat1, Q9VYJ4); Glycerol-3-phosphate dehydrogenase [NAD(+)], cytoplasmic (Gpdh, Q9VML0); CDP-diacylglycerol--glycerol-3-phosphate 3-phosphatidyltransferase (PL D, Q9VE36); Phosphatidylglycerophosphatase and protein-tyrosine phosphatase 1 (PTPMT1, Q9VCI6); Probable cardiolipin synthase (CMP-forming) (CLS, Q9VBN4)

Metabolites:
CDP-DG(18:0/18:0); CDP-DG(20:0/20:4(8Z,11Z,14Z,17Z)); CL(18:0/18:0/20:0/20:4(8Z,11Z,14Z,17Z)); Coenzyme A; Cytidine monophosphate; Cytidine triphosphate; Dihydroxyacetone phosphate; Glycerol 3-phosphate; Hydrogen Ion; LPA(18:0/0:0); NAD; NADH; PA(18:0/18:0); PG(18:0/18:0); PGP(18:0/18:0); Phosphate; Pyrophosphate; Stearoyl-CoA; Water